A KEGG organism pathway
Organism: Corynebacterium pseudotuberculosis 316 (Prokaryotes > Bacteria > Actinomycetota > Corynebacterium)
Derived from the reference map by orthology, which does not show that the pathway is active here.

## Reaction sequence 1
(1) D-Glucose 1-phosphate => dTDP-glucose. dTTP + D-Glucose 1-phosphate <=> Diphosphate + dTDP-glucose (R02328, EC 2.7.7.24). Catalysed by glucose-1-phosphate thymidylyltransferase: rfbA (CP316_01255).
(2) dTDP-glucose => dTDP-4-oxo-6-deoxy-D-glucose. dTDP-glucose <=> dTDP-4-oxo-6-deoxy-D-glucose + H2O (R06513, EC 4.2.1.46). Catalysed by dTDP-glucose 4,6-dehydratase: rfbB (CP316_01265).
(3) dTDP-4-oxo-6-deoxy-D-glucose <=> dTDP-4-dehydro-beta-L-rhamnose (R06514, EC 5.1.3.13). Catalysed by dTDP-4-dehydrorhamnose 3,5-epimerase/reductase: rfbD (CP316_01260).
(4) dTDP-4-dehydro-beta-L-rhamnose => dTDP-L-rhamnose. dTDP-L-rhamnose + NADP+ <=> dTDP-4-dehydro-beta-L-rhamnose + NADPH + H+ (R02777, EC 1.1.1.133). Catalysed by dTDP-4-dehydrorhamnose 3,5-epimerase/reductase: rfbD.

## Further reactions
* UDP-glucose => UDP-glucuronate. UDP-glucose + H2O + 2 NAD+ <=> UDP-glucuronate + 2 NADH + 2 H+ (R00286, EC 1.1.1.22). Catalysed by UDPglucose 6-dehydrogenase: CP316_09970.
* D-Mannose 1-phosphate <=> GDP-mannose. GTP + D-Mannose 1-phosphate <=> Diphosphate + GDP-mannose (R00885, EC 2.7.7.13). Catalysed by mannose-1-phosphate guanylyltransferase: CP316_02665.
* D-Glucose 1-phosphate <=> UDP-glucose. UTP + D-Glucose 1-phosphate <=> Diphosphate + UDP-glucose (R00289, EC 2.7.7.9). Catalysed by UTP--glucose-1-phosphate uridylyltransferase: CP316_03480.
* N-Acetyl-alpha-D-glucosamine 1-phosphate => UDP-N-acetyl-alpha-D-glucosamine. UTP + N-Acetyl-alpha-D-glucosamine 1-phosphate <=> Diphosphate + UDP-N-acetyl-alpha-D-glucosamine (R00416, EC 2.7.7.23). Catalysed by bifunctional UDP-N-acetylglucosamine pyrophosphorylase / glucosamine-1-phosphate N-acetyltransferase: glmU (CP316_03680).

## Compounds on the reference map, across all species
UDP-glucose; UDP-N-acetyl-alpha-D-glucosamine; UDP-alpha-D-galactose; D-Fructose 6-phosphate; GDP-mannose; D-Glucose 1-phosphate; CMP-N-acetylneuraminate; UDP-glucuronate; UDP-N-acetyl-D-galactosamine; N-Acetylneuraminate; D-Mannose 6-phosphate; GDP-L-fucose; CDP-glucose; UDP-D-galacturonate; D-Mannose 1-phosphate; N-Acetyl-D-mannosamine; dTDP-4-dehydro-beta-L-rhamnose; dTDP-glucose; UDP-N-acetyl-D-mannosamine; CDP-4-dehydro-6-deoxy-D-glucose; GDP-4-dehydro-6-deoxy-D-mannose; CDP-abequose; UDP-L-iduronate; GDP-6-deoxy-D-talose; GDP-6-deoxy-D-mannose; dTDP-6-deoxy-beta-L-talose; dTDP-L-rhamnose; CDP-3,6-dideoxy-D-glucose; CDP-3,6-dideoxy-D-mannose; UDP-alpha-D-galactofuranose; dTDP-4-amino-4,6-dideoxy-D-glucose; CDP-4-dehydro-3,6-dideoxy-D-glucose; dTDP-4-amino-4,6-dideoxy-D-galactose; N-Acetyl-alpha-D-glucosamine 1-phosphate; UDP-N-acetyl-2-amino-2-deoxy-D-glucuronate; UDP-2-acetamido-4-dehydro-2,6-dideoxyglucose; UDP-2-acetamido-4-amino-2,4,6-trideoxy-alpha-D-glucose; dTDP-4-acetamido-4,6-dideoxy-D-glucose; UDP-N-acetyl-D-mannosaminouronate; dTDP-D-fucose; dTDP-4-oxo-6-deoxy-D-glucose; dTDP-3-oxo-6-deoxy-D-glucose; dTDP-3-amino-3,6-dideoxy-D-glucose; UDP-N-acetyl-D-galactosaminuronic acid; CDP-4-dehydro-3,6-dideoxy-D-glucose epimer; CDP-ascarylose; UDP-2,3-diacetamido-2,3-dideoxy-alpha-D-glucuronate; UDP-2,3-diacetamido-2,3-dideoxy-alpha-D-mannuronate; UDP-2-acetamido-2,6-dideoxy-beta-L-arabino-hexos-4-ulose; dTDP-3-amino-3,6-dideoxy-alpha-D-galactopyranose; dTDP-3-dehydro-6-deoxy-alpha-D-galactopyranose; UDP-4-amino-4,6-dideoxy-N-acetyl-beta-L-altrosamine; UDP-2,4-bis(acetamido)-2,4,6-trideoxy-beta-L-altropyranose; 2,4-Bis(acetamido)-2,4,6-trideoxy-beta-L-altropyranose; Pseudaminic acid; CMP-pseudaminic acid; dTDP-3-acetamido-3,6-dideoxy-alpha-D-galactopyranose; UDP-2-acetamido-3-amino-2,3-dideoxy-alpha-D-glucuronate; UDP-2-acetamido-2-deoxy-alpha-D-ribo-hex-3-uluronate; dTDP-4-acetamido-4,6-dideoxy-alpha-D-galactose; GDP-4-dehydro-3,6-dideoxy-alpha-D-mannose; GDP-beta-L-colitose; GDP-4-amino-4,6-dideoxy-alpha-D-mannose; GDP-4-acetamido-4,6-dideoxy-alpha-D-mannose; dTDP-alpha-D-fucofuranose; UDP-2-acetamido-2,6-dideoxy-beta-L-talose; UDP-2-acetamido-2,6-dideoxy-beta-L-lyxo-4-hexulose; UDP-N-acetyl-beta-L-fucosamine; UDP-2-acetamido-2-deoxy-alpha-D-galacturonamide; UDP-2,3-dideoxy-2-acetamido-3-acetamidino-alpha-D-mannuronic acid; UDP-2-acetamido-4-(D-alanylamino)-2,4,6-trideoxy-alpha-D-glucopyranose; UDP-2-acetamido-4-(D-alanylamino)-2,4,6-trideoxy-alpha-D-mannopyranose; 2-Acetamido-4-(D-alanylamino)-2,4,6-trideoxy-D-mannopyranose; 5-N-Acetyl-7-N-(D-alanyl)-legionaminic acid; CMP-5-N-acetyl-7-N-(D-alanyl)-legionaminic acid; UDP-2,4-diacetamido-2,4,6-trideoxy-beta-L-idose; UDP-2,4-diacetamido-2,4,6-trideoxy-beta-L-gulose; 2,4-Diacetamido-2,4,6-trideoxy-beta-L-gulose; 5,7-Diacetamido-3,5,7,9-tetradeoxy-L-glycero-D-galacto-non-2-ulosonic acid; CMP-5,7-diacetamido-3,5,7,9-tetradeoxy-L-glycero-D-galacto-non-2-ulosonic acid; dTDP-3-acetamido-3,6-dideoxy-alpha-D-glucose; UDP-2-acetamido-2,6-dideoxy-beta-L-mannose; UDP-2-acetamido-2,6-dideoxy-beta-L-glucose; UDP-2-acetamido-2,6-dideoxy-alpha-D-galactose; UDP-2-acetamido-2,6-dideoxy-alpha-D-glucose; UDP-2,6-dideoxy-2-acetamidino-beta-L-galactose; UDP-4-amino-4,6-dideoxy-N-acetyl-beta-L-idosamine; GDP-N-formyl-alpha-D-perosamine; UDP-2-acetamido-4-amino-2,4,6-trideoxy-D-galactose; UDP-2-acetamido-2-deoxy-L-altruronic acid

Name of this pathway: O-Antigen nucleotide sugar biosynthesis - Corynebacterium pseudotuberculosis 316
KEGG pathway cpg00541
Class: Metabolism > Glycan biosynthesis and metabolism

The O-antigen is a repetitive glycan polymer with a repeat unit of two to six sugar residues, and comprises the outermost and immunogenic domain of the lipopolysaccharide (map00540). Most of the sugar residues are derived from nucleotide sugars and the genes for their biosynthesis seem to be well conserved among Gram-negative bacterial species. They include UDP-sugars synthesized from Glc-1P via UDP-Glc or from GlcNAc-1P via UDP-GlcNAc, GDP-sugars synthesized from Fru-6P via GDP-Man, and dTDP-sugars and CDP-sugars synthesized from Glc-1P via dTDP-Glc and CDP-Glc, respectively. CMP-sugars are also synthesized from UDP-GlcNAc. The O-antigen nucleotide sugar biosynthesis genes often form gene clusters with glycosyltransferase genes and other processing genes such as for translocation and polymerization.

## Modules complete in this genome
* dTDP-L-Rha biosynthesis, Glc-1P => dTDP-L-Rha (M00793)

## Related pathways
* Amino sugar and nucleotide sugar metabolism
